Cardiolipin Biosynthesis CL(14:0/14:0/15:0/17:0) (SMP0198809)

Organism: Homo sapiens
Category: Metabolite Pathway / Metabolic

Description
Cardiolipin (CL) is an important component of the inner mitochondrial membrane where it constitutes about 20% of the total lipid composition. It is essential for the optimal function of numerous enzymes that are involved in mitochondrial energy metabolism (Wikipedia). Cardiolipin biosynthesis occurs mainly in the mitochondria, but there also exists an alternative synthesis route for CDP-diacylglycerol that takes place in the endoplasmic reticulum. This second route may supplement this pathway. All membrane-localized enzymes are coloured dark green in the image. First, dihydroxyacetone phosphate (or glycerone phosphate) from glycolysis is used by the cytosolic enzyme glycerol-3-phosphate dehydrogenase [NAD(+)] to synthesize sn-glycerol 3-phosphate. Second, the mitochondrial outer membrane enzyme glycerol-3-phosphate acyltransferase esterifies an acyl-group to the sn-1 position of sn-glycerol 3-phosphate to form 1-acyl-sn-glycerol 3-phosphate (lysophosphatidic acid or LPA). Third, the enzyme 1-acyl-sn-glycerol-3-phosphate acyltransferase converts LPA into phosphatidic acid (PA or 1,2-diacyl-sn-glycerol 3-phosphate) by esterifying an acyl-group to the sn-2 position of the glycerol backbone. PA is then transferred to the inner mitochondrial membrane to continue cardiolipin synthesis. Fourth, magnesium-dependent phosphatidate cytidylyltransferase catalyzes the conversion of PA into CDP-diacylglycerol. Fifth, CDP-diacylglycerol--glycerol-3-phosphate 3-phosphatidyltransferase synthesizes phosphatidylglycerophosphate (PGP). Sixth, phosphatidylglycerophosphatase and protein-tyrosine phosphatase dephosphorylates PGP to form phosphatidylglycerol (PG). Last, cardiolipin synthase catalyzes the synthesis of cardiolipin by transferring a phosphatidyl group from a second CDP-diacylglycerol to PG. It requires a divalent metal cation cofactor.

Reactions among these elements
1. Dihydroxyacetone phosphate + NADH => Glycerol 3-phosphate + NAD; catalyst: Glycerol-3-phosphate dehydrogenase [NAD(+)], cytoplasmic (GPD1)
2. CDP-DG(14:0/14:0) + Glycerol 3-phosphate => PGP(14:0/14:0) + Cytidine monophosphate; catalyst: CDP-diacylglycerol--glycerol-3-phosphate 3-phosphatidyltransferase, mitochondrial
3. Tetradecanoyl-CoA  + Glycerol 3-phosphate => Coenzyme A + LysoPA(14:0/0:0); catalyst: Glycerol-3-phosphate acyltransferase (GPAM), glycerol-3-phosphate acyltransferase
4. LysoPA(14:0/0:0) + Tetradecanoyl-CoA  => Coenzyme A + PA(14:0/14:0); catalyst: 1-Acyl-sn-glycerol-3-phosphate acyltransferase epsilon

Proteins
Glycerol-3-phosphate dehydrogenase [NAD(+)], cytoplasmic (GPD1, P21695); 1-Acyl-sn-glycerol-3-phosphate acyltransferase epsilon (AGPAT5, Q9NUQ2); Phosphatidate cytidylyltransferase 2 (CDS2, O95674); CDP-diacylglycerol--glycerol-3-phosphate 3-phosphatidyltransferase, mitochondrial (PGS1, Q32NB8); Phosphatidylglycerophosphatase and protein-tyrosine phosphatase 1 (PTPMT1, Q8WUK0); Cardiolipin synthase (CRLS1, Q9UJA2); Glycerol-3-phosphate acyltransferase

Genes in the diagram
GPAM

Metabolites
CDP-DG(14:0/14:0); Coenzyme A; Cytidine monophosphate; Cytidine triphosphate; Dihydroxyacetone phosphate; Glycerol 3-phosphate; Hydrogen Ion; LysoPA(14:0/0:0); NAD; NADH; PA(14:0/14:0); PG(16:0/16:0); PGP(14:0/14:0); Phosphate; Pyrophosphate; Tetradecanoyl-CoA ; Water

References
PMID 16678169, PMID 21173190, PMID 22409430, PMID 16460752, PMID 24549054, PMID 7772607, PMID 14702039, PMID 17974005